Rubisco shunt in an organism or community that the file does not name
Subsystem of bsubtilis (hollowjellyfish0405/GEM-Analysis-gapseq-AlphaGEM-Zebrafish), a genome-scale metabolic model of an organism or community that the file does not name. It holds 25 reactions and 6 genes.

1. 2-phospho-D-glycerate hydro-lyase (phosphoenolpyruvate-forming), EC 4.2.1.11
   2-Phospho-D-glycerate ⇌ H2O + Phosphoenolpyruvate  (cytosol)
   Genes: sp_P37869_P37869

2. ATP:pyruvate 2-O-phosphotransferase, EC 2.7.1.40
   H+ + ADP + Phosphoenolpyruvate → Pyruvate + ATP  (cytosol)
   Genes: sp_P80885_P80885

3. GTP:pyruvate 2-O-phosphotransferase, EC 2.7.1.40
   H+ + Phosphoenolpyruvate + GDP → Pyruvate + GTP  (cytosol)
   Genes: sp_P80885_P80885

4. CTP:pyruvate 2-O-phosphotransferase, EC 2.7.1.40
   H+ + Phosphoenolpyruvate + CDP → Pyruvate + CTP  (cytosol)
   Genes: sp_P80885_P80885

5. UTP:pyruvate 2-O-phosphotransferase, EC 2.7.1.40
   H+ + UDP + Phosphoenolpyruvate → Pyruvate + UTP  (cytosol)
   Genes: sp_P80885_P80885

6. ITP:pyruvate 2-O-phosphotransferase, EC 2.7.1.40
   H+ + Phosphoenolpyruvate + IDP → Pyruvate + ITP  (cytosol)
   Genes: sp_P80885_P80885

7. dATP:pyruvate 2-O-phosphotransferase, EC 2.7.1.40
   H+ + Phosphoenolpyruvate + dADP → Pyruvate + dATP  (cytosol)
   Genes: sp_P80885_P80885

8. dGTP:pyruvate 2-O-phosphotransferase, EC 2.7.1.40
   H+ + Phosphoenolpyruvate + dGDP → Pyruvate + dGTP  (cytosol)
   Genes: sp_P80885_P80885

9. NTP:pyruvate O2-phosphotransferase, EC 2.7.1.40
   H+ + Phosphoenolpyruvate + NDP → Pyruvate + NTP  (cytosol)
   Genes: sp_P80885_P80885

10. 2-Phospho-D-glycerate 2,3-phosphomutase, EC 5.4.2.12
   2-Phospho-D-glycerate ⇌ 3-Phosphoglycerate  (cytosol)
   Genes: sp_P39773_P39773

11. 3-Phospho-D-erythronate hydro-lyase, EC 4.2.1.11
   3-Phospho-D-erythronate ⇌ H2O + Phosphoenol-4-deoxy-3-tetrulosonate  (cytosol)
   Genes: sp_P37869_P37869

12. Ribulose Phosphate 3 Epimerase, EC 5.1.3.1
   L-ribulose-5-phosphate ⇌ L-Xylulose 5-phosphate  (cytosol)
   Genes: sp_O34557_O34557

13. D-ribose-5-phosphate aldose-ketose-isomerase, EC 5.3.1.6
   ribose-5-phosphate ⇌ D-Ribulose5-phosphate  (cytosol)

14. D-Ribulose-5-phosphate 3-epimerase, EC 5.1.3.1
   D-Ribulose5-phosphate ⇌ D-Xylulose5-phosphate  (cytosol)
   Genes: sp_O34557_O34557

15. D-Fructose 6-phosphate:D-glyceraldehyde-3-phosphate glycolaldehyde transferase, EC 2.2.1.1
   D-fructose-6-phosphate + Glyceraldehyde3-phosphate ⇌ D-Xylulose5-phosphate + D-Erythrose4-phosphate  (cytosol)
   Genes: sp_P45694_P45694

16. Sedoheptulose-7-phosphate:D-glyceraldehyde-3-phosphate glycolaldehyde transferase, EC 2.2.1.1
   Glyceraldehyde3-phosphate + Sedoheptulose7-phosphate ⇌ ribose-5-phosphate + D-Xylulose5-phosphate  (cytosol)
   Genes: sp_P45694_P45694

17. sedoheptulose-7-phosphate:D-glyceraldehyde-3-phosphate glycolaldehydetransferase, EC 2.2.1.1
   ribose-5-phosphate + Aminofructose 6-phosphate ⇌ Sedoheptulose7-phosphate + Iminoerythrose 4-phosphate  (cytosol)
   Genes: sp_P45694_P45694

18. sedoheptulose-7-phosphate:D-glyceraldehyde-3-phosphate glyceronetransferase, EC 2.2.1.2
   Glyceraldehyde3-phosphate + Sedoheptulose7-phosphate ⇌ D-fructose-6-phosphate + D-Erythrose4-phosphate  (cytosol)
   Genes: sp_P19669_P19669

19. beta-D-Fructose 6-phosphate:D-glyceraldehyde-3-phosphate glycolaldehyde transferase, EC 2.2.1.1
   Glyceraldehyde3-phosphate + 6-O-phosphonato-beta-D-fructofuranose ⇌ D-Xylulose5-phosphate + D-Erythrose4-phosphate  (cytosol)
   Genes: sp_P45694_P45694

20. D-xylulose-5-phosphate:thiamin diphosphate glycolaldehydetransferase, EC 2.2.1.1
   TPP + D-Xylulose5-phosphate ⇌ Glyceraldehyde3-phosphate + 2-(1,2-Dihydroxyethyl)-TPP  (cytosol)
   Genes: sp_P45694_P45694

21. Sedoheptulose-7-phosphate:D-glyceraldehyde-3-phosphate glycolaldehyde transferase, EC 2.2.1.1
   Glyceraldehyde3-phosphate + Sedoheptulose7-phosphate ⇌ D-Xylulose5-phosphate + alpha-D-Ribose 5-phosphate  (cytosol)
   Genes: sp_P45694_P45694

22. D-ribose-5-phosphate aldose-ketose-isomerase, EC 5.3.1.6
   alpha-D-Ribose 5-phosphate ⇌ D-Ribulose5-phosphate  (cytosol)

23. sedoheptulose-7-phosphate:D-glyceraldehyde-3-phosphate glycolaldehydetransferase, EC 2.2.1.1
   Aminofructose 6-phosphate + alpha-D-Ribose 5-phosphate ⇌ Sedoheptulose7-phosphate + Iminoerythrose 4-phosphate  (cytosol)
   Genes: sp_P45694_P45694

24. D-Sedoheptulose-7-phosphate:thiamin diphosphate glycolaldehydetransferase, EC 2.2.1.1
   TPP + Sedoheptulose7-phosphate ⇌ ribose-5-phosphate + 2-(1,2-Dihydroxyethyl)-TPP  (cytosol)
   Genes: sp_P45694_P45694

25. D-Sedoheptulose-7-phosphate:thiamin diphosphate glycolaldehydetransferase, EC 2.2.1.1
   TPP + Sedoheptulose7-phosphate ⇌ 2-(1,2-Dihydroxyethyl)-TPP + alpha-D-Ribose 5-phosphate  (cytosol)
   Genes: sp_P45694_P45694

Genes: sp_P80885_P80885, sp_P37869_P37869, sp_P45694_P45694, sp_P39773_P39773, sp_O34557_O34557, sp_P19669_P19669